Pathway: Pinene, camphor and geraniol degradation - Rhizobium sp. Y9
KEGG pathway rhiy00907
Organism: Rhizobium sp. Y9 (Prokaryotes > Bacteria > Alphaproteobacteria > Rhizobium)
Projected from a reference pathway through KEGG orthologs, so not all of it need apply to this organism.
Only part of this genome's gene assignments is listed here.
Class: Metabolism > Metabolism of terpenoids and polyketides

## Reactions
- 3-Hydroxy-3-(4-methylpent-3-en-1-yl)glutaryl-CoA => 7-Methyl-3-oxo-6-octenoyl-CoA. 3-Hydroxy-3-(4-methylpent-3-en-1-yl)glutaryl-CoA <=> 7-Methyl-3-oxo-6-octenoyl-CoA + Acetate (R08090, EC 4.1.3.4). Catalysed by hydroxymethylglutaryl-CoA lyase: BLX90_13520, BLX90_15690.
- (2E)-5-Methylhexa-2,4-dienoyl-CoA => 3-Hydroxy-5-methylhex-4-enoyl-CoA. (2E)-5-Methylhexa-2,4-dienoyl-CoA + H2O <=> 3-Hydroxy-5-methylhex-4-enoyl-CoA (R08093, EC 4.2.1.17). Catalysed by enoyl-CoA hydratase: BLX90_13150; 3-hydroxyacyl-CoA dehydrogenase / enoyl-CoA hydratase / 3-hydroxybutyryl-CoA epimerase: BLX90_00760.
- 3-Hydroxy-5-methylhex-4-enoyl-CoA => 5-Methyl-3-oxo-4-hexenoyl-CoA. 3-Hydroxy-5-methylhex-4-enoyl-CoA + NAD+ <=> 5-Methyl-3-oxo-4-hexenoyl-CoA + NADH + H+ (R08094, EC 1.1.1.35). Catalysed by 3-hydroxyacyl-CoA dehydrogenase / enoyl-CoA hydratase / 3-hydroxybutyryl-CoA epimerase: BLX90_00760.
- cis-2-Methyl-5-isopropylhexa-2,5-dienoyl-CoA => 3-Hydroxy-2,6-dimethyl-5-methylene-heptanoyl-CoA. cis-2-Methyl-5-isopropylhexa-2,5-dienoyl-CoA + H2O <=> 3-Hydroxy-2,6-dimethyl-5-methylene-heptanoyl-CoA (R06411, EC 4.2.1.17). Catalysed by enoyl-CoA hydratase: BLX90_13150; 3-hydroxyacyl-CoA dehydrogenase / enoyl-CoA hydratase / 3-hydroxybutyryl-CoA epimerase: BLX90_00760.
- trans-2-Methyl-5-isopropylhexa-2,5-dienoyl-CoA => 3-Hydroxy-2,6-dimethyl-5-methylene-heptanoyl-CoA. trans-2-Methyl-5-isopropylhexa-2,5-dienoyl-CoA + H2O <=> 3-Hydroxy-2,6-dimethyl-5-methylene-heptanoyl-CoA (R06412, EC 4.2.1.17). Catalysed by enoyl-CoA hydratase: BLX90_13150; 3-hydroxyacyl-CoA dehydrogenase / enoyl-CoA hydratase / 3-hydroxybutyryl-CoA epimerase: BLX90_00760.
